Glycine, serine and threonine metabolism in an organism or community that the file does not name
Subsystem of S2_minglc_871_04-11-2021 (andreas-wagner-uzh/community-assembly-2022), a genome-scale metabolic model of an organism or community that the file does not name. It holds 6 reactions.
The model file names no subsystems; reactions are grouped by the subsystem or pathway that their identifiers have in BiGG, VMH, KEGG or MetaCyc, so a group may be only a fragment of its pathway.

- H2O + O2 + betald <-> H2O2 + H+ + glyb in the cytosol. betaine aldehyde:oxygen oxidoreductase, no gene assigned.
- L-Serine <-> NH3 + Pyruvate in the cytosol. L-serine ammonia-lyase, no gene assigned.
- L-Threonine -> NH3 + 2-Oxobutyrate in the cytosol. L-threonine ammonia-lyase, no gene assigned.
- Glycine + Succinyl-CoA -> CoA + CO2 + 5aop in the cytosol. Succinyl-CoA:glycine C-succinyl-transferase(decarboxylating), no gene assigned.
- NAD + hom-L <-> NADH + H+ + aspsa in the cytosol. L-Homoserine:NAD+ oxidoreductase, no gene assigned.
- L-Glutamate + aspsa -> 2-Oxoglutarate + L-2,4-Diaminobutyrate in the cytosol. L-2,4-diaminobutyrate:2-oxoglutarate 4-aminotransferase, no gene assigned.